One subsystem of Lreu_LR11 (Lactobacillus_reuteri_MM41A_GEM), a genome-scale metabolic model of Limosilactobacillus reuteri: 3 reactions and 4 genes.
The model file names no subsystems; reactions are grouped by the subsystem or pathway that their identifiers have in BiGG, VMH, KEGG or MetaCyc, so a group may be only a fragment of its pathway.

reaction | equation | compartment | EC | gene rule | PMID
2-oxoisovalerate dehydrogenase (acylating; 4-methyl-2-oxopentaoate) | 4-Methyl-2-oxopentanoate + Coenzyme A + Nicotinamide adenine dinucleotide => CO2 + Isovaleryl-CoA + Nicotinamide adenine dinucleotide - reduced | cytosol | 1.2.1.-, 1.2.1.25 | DKZ30_01245 and DKZ30_01240 and DKZ30_01235 and DKZ30_01250 | - Closed in the default model.
2-oxoisovalerate dehydrogenase (acylating; 3-methyl-2-oxobutanoate) | 3-Methyl-2-oxobutanoate + Coenzyme A + Nicotinamide adenine dinucleotide => CO2 + Isobutyryl-CoA + Nicotinamide adenine dinucleotide - reduced | cytosol | 1.2.1.25 | DKZ30_01245 and DKZ30_01240 and DKZ30_01235 and DKZ30_01250 | - Closed in the default model.
2-oxoisovalerate dehydrogenase (acylating; 3-methyl-2-oxopentanoate) | (S)-3-Methyl-2-oxopentanoate + Coenzyme A + Nicotinamide adenine dinucleotide => 2-Methylbutanoyl-CoA + CO2 + Nicotinamide adenine dinucleotide - reduced | cytosol | 1.2.1.-, 1.2.1.25 | DKZ30_01245 and DKZ30_01240 and DKZ30_01235 and DKZ30_01250 | - Closed in the default model.

Subsystem: Valine, leucine and isoleucine degradation